A KEGG organism pathway
Organism: Geobacillus sp. Y4.1MC1 (Prokaryotes > Bacteria > Bacilli > Geobacillus)
Derived from the reference map by orthology, which does not show that the pathway is active here.
Only part of this genome's gene assignments is listed here.

Reaction sequence 1
1. alpha-D-Glucose => alpha-D-Glucose 6-phosphate. ATP + alpha-D-Glucose <=> ADP + alpha-D-Glucose 6-phosphate (R01786, EC 2.7.1.2). Catalysed by glucokinase: GY4MC1_1122.
2. alpha-D-Glucose 6-phosphate <=> D-Fructose 6-phosphate (R13199, EC 5.3.1.9). Catalysed by glucose-6-phosphate isomerase: GY4MC1_0562, GY4MC1_3102.
3. D-Fructose 6-phosphate => D-Fructose 1,6-bisphosphate. ATP + D-Fructose 6-phosphate <=> ADP + D-Fructose 1,6-bisphosphate (R00756, EC 2.7.1.11). Catalysed by 6-phosphofructokinase 1: GY4MC1_0828.
4. D-Fructose 1,6-bisphosphate <=> Glycerone phosphate + D-Glyceraldehyde 3-phosphate (R01068, EC 4.1.2.13). Catalysed by fructose-bisphosphate aldolase, class II: GY4MC1_2169, GY4MC1_2538, GY4MC1_3729.
5. Glycerone phosphate <=> D-Glyceraldehyde 3-phosphate. D-Glyceraldehyde 3-phosphate <=> Glycerone phosphate (R01015, EC 5.3.1.1). Catalysed by triosephosphate isomerase (TIM): GY4MC1_0416.
6. D-Glyceraldehyde 3-phosphate <=> 3-Phospho-D-glyceroyl phosphate. D-Glyceraldehyde 3-phosphate + Orthophosphate + NAD+ <=> 3-Phospho-D-glyceroyl phosphate + NADH + H+ (R01061, EC 1.2.1.12, 1.2.1.59). Catalysed by glyceraldehyde 3-phosphate dehydrogenase (phosphorylating): GY4MC1_0414; glyceraldehyde-3-phosphate dehydrogenase (NAD(P)+) (phosphorylating): GY4MC1_0841. Alternatively: D-Glyceraldehyde 3-phosphate + Orthophosphate + NADP+ <=> 3-Phospho-D-glyceroyl phosphate + NADPH + H+ (R01063, EC 1.2.1.59). Catalysed by glyceraldehyde-3-phosphate dehydrogenase (NAD(P)+) (phosphorylating): GY4MC1_0841.
7. 3-Phospho-D-glyceroyl phosphate <=> 3-Phospho-D-glycerate. ATP + 3-Phospho-D-glycerate <=> ADP + 3-Phospho-D-glyceroyl phosphate (R01512, EC 2.7.2.3). Catalysed by phosphoglycerate kinase: GY4MC1_0415.
8. 3-Phospho-D-glycerate <=> 2-Phospho-D-glycerate. 2-Phospho-D-glycerate <=> 3-Phospho-D-glycerate (R01518, EC 5.4.2.12). Catalysed by 2,3-bisphosphoglycerate-independent phosphoglycerate mutase: GY4MC1_0417.
9. 2-Phospho-D-glycerate <=> Phosphoenolpyruvate. 2-Phospho-D-glycerate <=> Phosphoenolpyruvate + H2O (R00658, EC 4.2.1.11). Catalysed by enolase 1/2/3: GY4MC1_0418.
10. Phosphoenolpyruvate => Pyruvate. ATP + Pyruvate <=> ADP + Phosphoenolpyruvate (R00200, EC 2.7.1.40). Catalysed by pyruvate kinase: GY4MC1_0829.

Reaction sequence 2
1. 2-Oxoglutarate + Enzyme N6-(lipoyl)lysine => [Dihydrolipoyllysine-residue succinyltransferase] S-succinyldihydrolipoyllysine. 2-Oxoglutarate + Thiamin diphosphate <=> 3-Carboxy-1-hydroxypropyl-ThPP + CO2 (R00621, EC 1.2.4.2). Catalysed by 2-oxoglutarate dehydrogenase E1 component: GY4MC1_2874. Then: 3-Carboxy-1-hydroxypropyl-ThPP + Enzyme N6-(lipoyl)lysine <=> [Dihydrolipoyllysine-residue succinyltransferase] S-succinyldihydrolipoyllysine + Thiamin diphosphate (R03316, EC 1.2.4.2). Catalysed by 2-oxoglutarate dehydrogenase E1 component: GY4MC1_2874. Alternatively: 2-Oxoglutarate + Enzyme N6-(lipoyl)lysine <=> [Dihydrolipoyllysine-residue succinyltransferase] S-succinyldihydrolipoyllysine + CO2 (R01700, EC 1.2.4.2). Catalysed by 2-oxoglutarate dehydrogenase E1 component: GY4MC1_2874.
2. [Dihydrolipoyllysine-residue succinyltransferase] S-succinyldihydrolipoyllysine => Succinyl-CoA + Enzyme N6-(dihydrolipoyl)lysine. Succinyl-CoA + Enzyme N6-(dihydrolipoyl)lysine <=> CoA + [Dihydrolipoyllysine-residue succinyltransferase] S-succinyldihydrolipoyllysine (R02570, EC 2.3.1.61). Catalysed by 2-oxoglutarate dehydrogenase E2 component (dihydrolipoamide succinyltransferase): GY4MC1_2873.
3. Enzyme N6-(dihydrolipoyl)lysine => Enzyme N6-(lipoyl)lysine. Enzyme N6-(dihydrolipoyl)lysine + NAD+ <=> Enzyme N6-(lipoyl)lysine + NADH + H+ (R07618, EC 1.8.1.4). Catalysed by dihydrolipoyl dehydrogenase: GY4MC1_1198, GY4MC1_1506, GY4MC1_2838.
Alternative to steps 1-2: 2-Oxoglutarate <=> Succinyl-CoA. 2 Reduced ferredoxin + Succinyl-CoA + CO2 + 2 H+ <=> 2 Oxidized ferredoxin + 2-Oxoglutarate + CoA (R01197, EC 1.2.7.11, 1.2.7.3). Catalysed by 2-oxoglutarate/2-oxoacid ferredoxin oxidoreductase subunit alpha: GY4MC1_2600; 2-oxoglutarate/2-oxoacid ferredoxin oxidoreductase subunit beta: GY4MC1_2599.
4. Succinyl-CoA <=> Succinate. ATP + Succinate + CoA <=> ADP + Orthophosphate + Succinyl-CoA (R00405, EC 6.2.1.5). Catalysed by succinyl-CoA synthetase alpha subunit: GY4MC1_2700; succinyl-CoA synthetase beta subunit: GY4MC1_2701. Alternatively: Succinyl-CoA + Acetate <=> Acetyl-CoA + Succinate (R10343, EC 2.8.3.18). Catalysed by succinyl-CoA:acetate CoA-transferase: GY4MC1_3341.
5. Succinate <=> Fumarate. Quinone + Succinate <=> Hydroquinone + Fumarate (R02164, EC 1.3.5.1). Catalysed by succinate dehydrogenase flavoprotein subunit: GY4MC1_0899; succinate dehydrogenase iron-sulfur subunit: GY4MC1_0900.
6. Fumarate <=> (S)-Malate. (S)-Malate <=> Fumarate + H2O (R01082, EC 4.2.1.2). Catalysed by fumarate hydratase, class I: GY4MC1_3354.
7. (S)-Malate => Oxaloacetate. (S)-Malate + NAD+ <=> Oxaloacetate + NADH + H+ (R00342, EC 1.1.1.37). Catalysed by malate dehydrogenase: GY4MC1_0835. Alternatively: (S)-Malate + Quinone <=> Oxaloacetate + Hydroquinone (R00361, EC 1.1.5.4). Catalysed by malate dehydrogenase (quinone): GY4MC1_3418.

Reaction sequence 3
1. D-Fructose 6-phosphate + D-Glyceraldehyde 3-phosphate <=> D-Erythrose 4-phosphate + D-Xylulose 5-phosphate (R01067, EC 2.2.1.1). Catalysed by transketolase: GY4MC1_2523.
2. D-Erythrose 4-phosphate + D-Fructose 6-phosphate <=> Sedoheptulose 7-phosphate + D-Glyceraldehyde 3-phosphate. Sedoheptulose 7-phosphate + D-Glyceraldehyde 3-phosphate <=> D-Erythrose 4-phosphate + D-Fructose 6-phosphate (R08575, EC 2.2.1.2). Catalysed by transaldolase: GY4MC1_3728.
3. Sedoheptulose 7-phosphate + D-Glyceraldehyde 3-phosphate <=> D-Ribose 5-phosphate + D-Xylulose 5-phosphate (R01641, EC 2.2.1.1). Catalysed by transketolase: GY4MC1_2523.
4. D-Xylulose 5-phosphate <=> D-Ribulose 5-phosphate. D-Ribulose 5-phosphate <=> D-Xylulose 5-phosphate (R01529, EC 5.1.3.1). Catalysed by ribulose-phosphate 3-epimerase: GY4MC1_2730.
5. D-Ribulose 5-phosphate <=> D-Ribose 5-phosphate. D-Ribose 5-phosphate <=> D-Ribulose 5-phosphate (R01056, EC 5.3.1.6). Catalysed by ribose 5-phosphate isomerase B: GY4MC1_2542, GY4MC1_3710.

Reaction sequence 4
1. D-Ribulose 5-phosphate + Formaldehyde <=> D-arabino-Hex-3-ulose 6-phosphate (R05338, EC 4.1.2.43). Catalysed by 3-hexulose-6-phosphate synthase: GY4MC1_3093.
2. D-arabino-Hex-3-ulose 6-phosphate <=> D-Fructose 6-phosphate (R05339, EC 5.3.1.27). Catalysed by 6-phospho-3-hexuloisomerase: GY4MC1_3094.
3. D-Fructose 6-phosphate => D-Fructose 1,6-bisphosphate. Reaction R00756 (GY4MC1_0828), as in step 3 of reaction sequence 1.
4. D-Fructose 1,6-bisphosphate <=> D-Glyceraldehyde 3-phosphate. Reaction R01068 (GY4MC1_2169, GY4MC1_2538, GY4MC1_3729), as in step 4 of reaction sequence 1.

Reaction sequence 5
1. Acetyl-CoA + Oxaloacetate <=> Citrate. Citrate + CoA <=> Acetyl-CoA + H2O + Oxaloacetate (R00351, EC 2.3.3.1, 2.3.3.5). Catalysed by citrate synthase: GY4MC1_0833.
2. Citrate => cis-Aconitate. Citrate <=> cis-Aconitate + H2O (R01325, EC 4.2.1.3). Catalysed by aconitate hydratase: GY4MC1_2508.
3. cis-Aconitate => Isocitrate. Isocitrate <=> cis-Aconitate + H2O (R01900, EC 4.2.1.3). Catalysed by aconitate hydratase: GY4MC1_2508.
4. Isocitrate => Glyoxylate. Isocitrate <=> Succinate + Glyoxylate (R00479, EC 4.1.3.1). Catalysed by isocitrate/methylisocitrate lyase: GY4MC1_3133.
5. Acetyl-CoA + Glyoxylate <=> (S)-Malate. (S)-Malate + CoA <=> Acetyl-CoA + H2O + Glyoxylate (R00472, EC 2.3.3.9). Catalysed by malate synthase: GY4MC1_1628.
6. (S)-Malate <=> Oxaloacetate. Reaction R00342 (GY4MC1_0835), as in step 7 of reaction sequence 2.

Reaction sequence 6
1. Glycine + Lipoylprotein <=> [Protein]-S8-aminomethyldihydrolipoyllysine + CO2 (R03425, EC 1.4.4.2). Catalysed by glycine cleavage system P protein (glycine dehydrogenase) subunit 1: GY4MC1_1141; glycine cleavage system P protein (glycine dehydrogenase) subunit 2: GY4MC1_1142.
2. [Protein]-S8-aminomethyldihydrolipoyllysine + Tetrahydrofolate <=> Dihydrolipoylprotein + 5,10-Methylenetetrahydrofolate + Ammonia (R04125, EC 2.1.2.10). Catalysed by glycine cleavage system T protein (aminomethyltransferase): GY4MC1_1140.
3. Dihydrolipoylprotein => Lipoylprotein. Dihydrolipoylprotein + NAD+ <=> Lipoylprotein + NADH + H+ (R03815, EC 1.8.1.4). Catalysed by dihydrolipoyl dehydrogenase: GY4MC1_1198, GY4MC1_1506, GY4MC1_2838.
4. From the substrate of step 2: Glycine + Tetrahydrofolate => Ammonia + 5,10-Methylenetetrahydrofolate. Glycine + Tetrahydrofolate + NAD+ <=> 5,10-Methylenetetrahydrofolate + Ammonia + CO2 + NADH + H+ (R01221, EC 1.4.1.27). Catalysed by glycine cleavage system P protein (glycine dehydrogenase) subunit 1: GY4MC1_1141; glycine cleavage system P protein (glycine dehydrogenase) subunit 2: GY4MC1_1142; dihydrolipoyl dehydrogenase: GY4MC1_1198, GY4MC1_1506, GY4MC1_2838; glycine cleavage system T protein (aminomethyltransferase): GY4MC1_1140; glycine cleavage system H protein: GY4MC1_0498.

Reaction sequence 7
1. Oxaloacetate + Acetyl-CoA <=> Citrate. Reaction R00351 (GY4MC1_0833), as in step 1 of reaction sequence 5.
2. Citrate => Isocitrate. Reaction R01325 (GY4MC1_2508), as in step 2 of reaction sequence 5. Then: Reaction R01900 (GY4MC1_2508), as in step 3 of reaction sequence 5. Alternatively: Citrate <=> Isocitrate (R01324, EC 4.2.1.3). Catalysed by aconitate hydratase: GY4MC1_2508.
3. Isocitrate => 2-Oxoglutarate. Isocitrate + NADP+ <=> Oxalosuccinate + NADPH + H+ (R01899, EC 1.1.1.42). Catalysed by isocitrate dehydrogenase: GY4MC1_0834. Then: Oxalosuccinate <=> 2-Oxoglutarate + CO2 (R00268, EC 1.1.1.42). Catalysed by isocitrate dehydrogenase: GY4MC1_0834. Alternatively: Isocitrate + NADP+ <=> 2-Oxoglutarate + CO2 + NADPH + H+ (R00267, EC 1.1.1.42). Catalysed by isocitrate dehydrogenase: GY4MC1_0834.

Reaction sequence 8
1. L-Serine => O-Acetyl-L-serine. L-Serine + Acetyl-CoA <=> O-Acetyl-L-serine + CoA (R00586, EC 2.3.1.30). Catalysed by serine O-acetyltransferase: GY4MC1_0088.
2. O-Acetyl-L-serine + Hydrogen sulfide => L-Cysteine. O-Acetyl-L-serine + Hydrogen sulfide <=> L-Cysteine + Acetate (R00897, EC 2.5.1.47). Catalysed by cysteine synthase: GY4MC1_0069, GY4MC1_1621.

Reaction sequence 9
1. Acetyl-CoA <=> Acetyl phosphate. Acetyl-CoA + Orthophosphate <=> CoA + Acetyl phosphate (R00230, EC 2.3.1.8). Catalysed by phosphate acetyltransferase: GY4MC1_3757; putative phosphotransacetylase: GY4MC1_1868.
2. Acetyl phosphate <=> Acetate. ATP + Acetate <=> ADP + Acetyl phosphate (R00315, EC 2.7.2.1). Catalysed by acetate kinase: GY4MC1_0806.

Reaction sequence 10 (genes listed for only part of it)
1. CO2 + D-Ribulose 1,5-bisphosphate => 3-Phospho-D-glycerate. Reaction R00024.
2. 3-Phospho-D-glycerate <=> 3-Phospho-D-glyceroyl phosphate. Reaction R01512 (GY4MC1_0415), as in step 7 of reaction sequence 1.
3. 3-Phospho-D-glyceroyl phosphate <=> D-Glyceraldehyde 3-phosphate. Reaction R01061 (GY4MC1_0414, GY4MC1_0841), as in step 6 of reaction sequence 1. Alternatively: Reaction R01063 (GY4MC1_0841), as in step 6 of reaction sequence 1.
4. D-Glyceraldehyde 3-phosphate <=> Glycerone phosphate. Reaction R01015 (GY4MC1_0416), as in step 5 of reaction sequence 1.
5. D-Glyceraldehyde 3-phosphate + Glycerone phosphate <=> D-Fructose 1,6-bisphosphate. Reaction R01068 (GY4MC1_2169, GY4MC1_2538, GY4MC1_3729), as in step 4 of reaction sequence 1.
6. D-Fructose 1,6-bisphosphate => D-Fructose 6-phosphate. D-Fructose 1,6-bisphosphate + H2O <=> D-Fructose 6-phosphate + Orthophosphate (R00762, EC 3.1.3.11). Catalysed by fructose-1,6-bisphosphatase II: GY4MC1_2539, GY4MC1_3726.
7. D-Fructose 6-phosphate + D-Glyceraldehyde 3-phosphate <=> D-Erythrose 4-phosphate + D-Xylulose 5-phosphate. Reaction R01067 (GY4MC1_2523), as in step 1 of reaction sequence 3.
8. D-Erythrose 4-phosphate + Glycerone phosphate => Sedoheptulose 1,7-bisphosphate. Sedoheptulose 1,7-bisphosphate <=> Glycerone phosphate + D-Erythrose 4-phosphate (R01829, EC 4.1.2.13). Catalysed by fructose-bisphosphate aldolase, class II: GY4MC1_2169, GY4MC1_2538, GY4MC1_3729.
9. From the product of step 7: D-Erythrose 4-phosphate + D-Fructose 6-phosphate <=> Sedoheptulose 7-phosphate + D-Glyceraldehyde 3-phosphate. Reaction R08575 (GY4MC1_3728), as in step 2 of reaction sequence 3.
10. From the product of step 8: Sedoheptulose 1,7-bisphosphate => Sedoheptulose 7-phosphate. Reaction R01845.
11. Sedoheptulose 7-phosphate + D-Glyceraldehyde 3-phosphate <=> D-Ribose 5-phosphate + D-Xylulose 5-phosphate. Reaction R01641 (GY4MC1_2523), as in step 3 of reaction sequence 3.
12. D-Ribose 5-phosphate <=> D-Ribulose 5-phosphate. Reaction R01056 (GY4MC1_2542, GY4MC1_3710), as in step 5 of reaction sequence 3.
13. From the product of step 11: D-Xylulose 5-phosphate <=> D-Ribulose 5-phosphate. Reaction R01529 (GY4MC1_2730), as in step 4 of reaction sequence 3.
14. D-Ribulose 5-phosphate => D-Ribulose 1,5-bisphosphate. Reaction R01523.

Reaction sequence 11 (genes listed for only part of it)
1. beta-D-Glucose 6-phosphate => D-Glucono-1,5-lactone 6-phosphate. beta-D-Glucose 6-phosphate + NADP+ <=> D-Glucono-1,5-lactone 6-phosphate + NADPH + H+ (R02736, EC 1.1.1.363, 1.1.1.49). Catalysed by glucose-6-phosphate 1-dehydrogenase: GY4MC1_1226, GY4MC1_3100. Alternatively: beta-D-Glucose 6-phosphate + NAD+ <=> D-Glucono-1,5-lactone 6-phosphate + NADH + H+ (R10907, EC 1.1.1.363). Catalysed by glucose-6-phosphate 1-dehydrogenase: GY4MC1_1226, GY4MC1_3100.
2. D-Glucono-1,5-lactone 6-phosphate => 6-Phospho-D-gluconate. Reaction R02035.
3. 6-Phospho-D-gluconate => D-Ribulose 5-phosphate. 6-Phospho-D-gluconate + NADP+ <=> D-Ribulose 5-phosphate + CO2 + NADPH + H+ (R01528, EC 1.1.1.44). Catalysed by 6-phosphogluconate dehydrogenase: GY4MC1_1224, GY4MC1_3101. Alternatively: 6-Phospho-D-gluconate + NAD+ <=> D-Ribulose 5-phosphate + CO2 + NADH + H+ (R10221, EC 1.1.1.343). Catalysed by 6-phosphogluconate dehydrogenase: GY4MC1_1224, GY4MC1_3101.
4. D-Ribulose 5-phosphate <=> D-Xylulose 5-phosphate. Reaction R01529 (GY4MC1_2730), as in step 4 of reaction sequence 3.
5. From the product of step 3: D-Ribulose 5-phosphate <=> D-Ribose 5-phosphate. Reaction R01056 (GY4MC1_2542, GY4MC1_3710), as in step 5 of reaction sequence 3.
6. D-Ribose 5-phosphate + D-Xylulose 5-phosphate <=> Sedoheptulose 7-phosphate + D-Glyceraldehyde 3-phosphate. Reaction R01641 (GY4MC1_2523), as in step 3 of reaction sequence 3.
7. Sedoheptulose 7-phosphate + D-Glyceraldehyde 3-phosphate <=> D-Erythrose 4-phosphate + D-Fructose 6-phosphate. Reaction R08575 (GY4MC1_3728), as in step 2 of reaction sequence 3.
8. D-Erythrose 4-phosphate + D-Xylulose 5-phosphate <=> D-Fructose 6-phosphate + D-Glyceraldehyde 3-phosphate. Reaction R01067 (GY4MC1_2523), as in step 1 of reaction sequence 3.
9. D-Fructose 6-phosphate <=> alpha-D-Glucose 6-phosphate. Reaction R13199 (GY4MC1_0562, GY4MC1_3102), as in step 2 of reaction sequence 1.
10. alpha-D-Glucose 6-phosphate <=> beta-D-Glucose 6-phosphate (R02739, EC 5.3.1.9). Catalysed by glucose-6-phosphate isomerase: GY4MC1_0562, GY4MC1_3102.

Reaction sequence 12 (genes listed for only part of it)
1. Acetyl-CoA <=> Pyruvate. 2 Reduced ferredoxin + Acetyl-CoA + CO2 + 2 H+ <=> 2 Oxidized ferredoxin + Pyruvate + CoA (R01196, EC 1.2.7.11). Catalysed by 2-oxoglutarate/2-oxoacid ferredoxin oxidoreductase subunit alpha: GY4MC1_2600; 2-oxoglutarate/2-oxoacid ferredoxin oxidoreductase subunit beta: GY4MC1_2599.
2. Pyruvate => Phosphoenolpyruvate. Reaction R00199 or R00206.
3. Phosphoenolpyruvate => Oxaloacetate. Reaction R00345.
Alternative to steps 2-3: Pyruvate => Oxaloacetate. ATP + Pyruvate + HCO3- <=> ADP + Orthophosphate + Oxaloacetate (R00344, EC 6.4.1.1). Catalysed by pyruvate carboxylase: GY4MC1_2817.
4. Oxaloacetate <=> (S)-Malate. Reaction R00342 (GY4MC1_0835), as in step 7 of reaction sequence 2.
5. (S)-Malate <=> Fumarate. Reaction R01082 (GY4MC1_3354), as in step 6 of reaction sequence 2.
6. Fumarate <=> Succinate. Reaction R02164 (GY4MC1_0899, GY4MC1_0900), as in step 5 of reaction sequence 2.
7. Succinate <=> Succinyl-CoA. Reaction R00405 (GY4MC1_2700, GY4MC1_2701), as in step 4 of reaction sequence 2.
8. Succinyl-CoA <=> 2-Oxoglutarate. Reaction R01197 (GY4MC1_2600, GY4MC1_2599), as in the alternative to steps 1-2 of reaction sequence 2.
9. 2-Oxoglutarate <=> Isocitrate. Reaction R00267 (GY4MC1_0834), as in step 3 of reaction sequence 7.
10. Isocitrate => cis-Aconitate. Reaction R01900 (GY4MC1_2508), as in step 3 of reaction sequence 5.
11. cis-Aconitate => Citrate. Reaction R01325 (GY4MC1_2508), as in step 2 of reaction sequence 5.
12. Citrate => (3S)-Citryl-CoA. Reaction R01322.
13. (3S)-Citryl-CoA => Oxaloacetate + Acetyl-CoA. Reaction R00354.

Reaction sequence 13 (genes listed for only part of it)
1. D-Gluconic acid => 2-Dehydro-3-deoxy-D-gluconate. Reaction R01538.
2. 2-Dehydro-3-deoxy-D-gluconate => 2-Dehydro-3-deoxy-6-phospho-D-gluconate. ATP + 2-Dehydro-3-deoxy-D-gluconate <=> ADP + 2-Dehydro-3-deoxy-6-phospho-D-gluconate (R01541, EC 2.7.1.45). Catalysed by 2-dehydro-3-deoxygluconokinase: GY4MC1_2135.
3. 2-Dehydro-3-deoxy-6-phospho-D-gluconate <=> D-Glyceraldehyde 3-phosphate + Pyruvate (R05605, EC 4.1.2.14). Catalysed by 2-dehydro-3-deoxyphosphogluconate aldolase / (4S)-4-hydroxy-2-oxoglutarate aldolase: GY4MC1_2136.
4. D-Glyceraldehyde 3-phosphate <=> 3-Phospho-D-glyceroyl phosphate. Reaction R01061 (GY4MC1_0414, GY4MC1_0841), as in step 6 of reaction sequence 1. Alternatively: Reaction R01063 (GY4MC1_0841), as in step 6 of reaction sequence 1.
5. 3-Phospho-D-glyceroyl phosphate <=> 3-Phospho-D-glycerate. Reaction R01512 (GY4MC1_0415), as in step 7 of reaction sequence 1.

Reaction sequence 14
1. Propanoyl-CoA => (S)-Methylmalonyl-CoA. ATP + Propanoyl-CoA + HCO3- <=> ADP + Orthophosphate + (S)-Methylmalonyl-CoA (R01859, EC 6.4.1.3). Catalysed by propionyl-CoA carboxylase beta subunit: GY4MC1_1220.
2. (S)-Methylmalonyl-CoA => (R)-Methylmalonyl-CoA. (R)-Methylmalonyl-CoA <=> (S)-Methylmalonyl-CoA (R02765, EC 5.1.99.1). Catalysed by methylmalonyl-CoA/ethylmalonyl-CoA epimerase: GY4MC1_1219.
3. (R)-Methylmalonyl-CoA <=> Succinyl-CoA (R00833, EC 5.4.99.2). Catalysed by methylmalonyl-CoA mutase: GY4MC1_1209, GY4MC1_1210.

Reaction sequence 15 (genes listed for only part of it)
1. 3-Phospho-D-glycerate => 3-Phosphonooxypyruvate. 3-Phospho-D-glycerate + NAD+ <=> 3-Phosphonooxypyruvate + NADH + H+ (R01513, EC 1.1.1.95). Catalysed by D-3-phosphoglycerate dehydrogenase / 2-oxoglutarate reductase: GY4MC1_1305.
2. 3-Phosphonooxypyruvate => O-Phospho-L-serine. O-Phospho-L-serine + 2-Oxoglutarate <=> 3-Phosphonooxypyruvate + L-Glutamate (R04173, EC 2.6.1.52). Catalysed by phosphoserine aminotransferase: GY4MC1_3159.
3. O-Phospho-L-serine => L-Serine. Reaction R00582.

Further reactions
Acetyl-CoA => Malonyl-CoA. ATP + Acetyl-CoA + HCO3- <=> ADP + Orthophosphate + Malonyl-CoA (R00742, EC 6.4.1.2). Catalysed by acetyl-CoA carboxylase, biotin carboxylase subunit: GY4MC1_1170, GY4MC1_1700; acetyl-CoA carboxylase carboxyl transferase subunit alpha: GY4MC1_0827; acetyl-CoA carboxylase carboxyl transferase subunit beta: GY4MC1_0826; acetyl-CoA carboxylase biotin carboxyl carrier protein: GY4MC1_1169, GY4MC1_1701.
Crotonoyl-CoA <=> (S)-3-Hydroxybutanoyl-CoA. (S)-3-Hydroxybutanoyl-CoA <=> Crotonoyl-CoA + H2O (R03026, EC 4.2.1.150). Catalysed by short-chain-enoyl-CoA hydratase: GY4MC1_1494, GY4MC1_1703.
(S)-3-Hydroxybutanoyl-CoA <=> Acetoacetyl-CoA. (S)-3-Hydroxybutanoyl-CoA + NAD+ <=> Acetoacetyl-CoA + NADH + H+ (R01975, EC 1.1.1.35). Catalysed by 3-hydroxyacyl-CoA dehydrogenase: GY4MC1_0494.
Acetoacetyl-CoA <=> Acetyl-CoA. 2 Acetyl-CoA <=> CoA + Acetoacetyl-CoA (R00238, EC 2.3.1.9). Catalysed by acetyl-CoA C-acetyltransferase: GY4MC1_2258, GY4MC1_3739.
(R)-3-Hydroxybutanoyl-CoA <=> Crotonoyl-CoA. (R)-3-Hydroxybutanoyl-CoA <=> Crotonoyl-CoA + H2O (R03027, EC 4.2.1.55). Catalysed by 3-hydroxybutyryl-CoA dehydratase: GY4MC1_2150.
(2S)-Ethylmalonyl-CoA <=> (2R)-Ethylmalonyl-CoA (R09979, EC 5.1.99.1). Catalysed by methylmalonyl-CoA/ethylmalonyl-CoA epimerase: GY4MC1_1219.
Hydrogen peroxide => Oxygen. 2 Hydrogen peroxide <=> Oxygen + 2 H2O (R00009, EC 1.11.1.6). Catalysed by catalase: GY4MC1_0460.
Glycine => L-Serine. 5,10-Methylenetetrahydrofolate + Glycine + H2O <=> Tetrahydrofolate + L-Serine (R00945, EC 2.1.2.1). Catalysed by glycine hydroxymethyltransferase: GY4MC1_3708.
(S)-Malate <=> Pyruvate. (S)-Malate + NAD+ <=> Pyruvate + CO2 + NADH + H+ (R00214, EC 1.1.1.38). Catalysed by malate dehydrogenase (oxaloacetate-decarboxylating): GY4MC1_1629, GY4MC1_2386.
Acetate => Acetyl-CoA. ATP + Acetate + CoA <=> AMP + Diphosphate + Acetyl-CoA (R00235, EC 6.2.1.1). Catalysed by acetyl-CoA synthetase: GY4MC1_0787, GY4MC1_0798, GY4MC1_0810, GY4MC1_2262.
CO2 <=> CO. CO + H2O + 2 Oxidized ferredoxin <=> CO2 + 2 Reduced ferredoxin + 2 H+ (R07157, EC 1.2.7.4). Catalysed by anaerobic carbon-monoxide dehydrogenase catalytic subunit: GY4MC1_1807.
Formate + Tetrahydrofolate => 10-Formyltetrahydrofolate. Tetrahydrofolate + Formate + ATP <=> ADP + Orthophosphate + 10-Formyltetrahydrofolate (R00943, EC 6.3.4.3). Catalysed by formate--tetrahydrofolate ligase: GY4MC1_2066.
10-Formyltetrahydrofolate => 5,10-Methenyltetrahydrofolate. 5,10-Methenyltetrahydrofolate + H2O <=> 10-Formyltetrahydrofolate + H+ (R01655, EC 3.5.4.9). Catalysed by methylenetetrahydrofolate dehydrogenase (NADP+) / methenyltetrahydrofolate cyclohydrolase: GY4MC1_1173.
5,10-Methenyltetrahydrofolate => 5,10-Methylenetetrahydrofolate. 5,10-Methylenetetrahydrofolate + NADP+ <=> 5,10-Methenyltetrahydrofolate + NADPH (R01220, EC 1.5.1.5). Catalysed by methylenetetrahydrofolate dehydrogenase (NADP+) / methenyltetrahydrofolate cyclohydrolase: GY4MC1_1173.
Propanoyl-CoA => Propenoyl-CoA. Electron-transferring flavoprotein + Propanoyl-CoA <=> Reduced electron-transferring flavoprotein + Propenoyl-CoA (R04432, EC 1.3.8.1). Catalysed by butyryl-CoA dehydrogenase: GY4MC1_3736.
3-Oxopropanoate => Acetyl-CoA. 3-Oxopropanoate + CoA + NAD+ <=> Acetyl-CoA + CO2 + NADH + H+ (R00705, EC 1.2.1.18, 1.2.1.27). Catalysed by malonate-semialdehyde dehydrogenase (acetylating) / methylmalonate-semialdehyde dehydrogenase: GY4MC1_2170, GY4MC1_2464.
3-Oxopropanoate => Acetyl-CoA. 3-Oxopropanoate + CoA + NADP+ <=> Acetyl-CoA + CO2 + NADPH + H+ (R00706, EC 1.2.1.18). Catalysed by malonate-semialdehyde dehydrogenase (acetylating) / methylmalonate-semialdehyde dehydrogenase: GY4MC1_2170, GY4MC1_2464.
Oxaloacetate => Phosphoenolpyruvate. ATP + Oxaloacetate <=> ADP + Phosphoenolpyruvate + CO2 (R00341, EC 4.1.1.49). Catalysed by phosphoenolpyruvate carboxykinase (ATP): GY4MC1_0743.
D-Ribose 5-phosphate <=> 5-Phospho-alpha-D-ribose 1-diphosphate. ATP + D-Ribose 5-phosphate <=> AMP + 5-Phospho-alpha-D-ribose 1-diphosphate (R01049, EC 2.7.6.1). Catalysed by ribose-phosphate pyrophosphokinase: GY4MC1_0047.
(Z)-But-2-ene-1,2,3-tricarboxylate <=> (2S,3R)-3-Hydroxybutane-1,2,3-tricarboxylate. (2S,3R)-3-Hydroxybutane-1,2,3-tricarboxylate <=> (Z)-But-2-ene-1,2,3-tricarboxylate + H2O (R04425, EC 4.2.1.99). Catalysed by aconitate hydratase A / 2-methylisocitrate dehydratase: GY4MC1_2508.
Pyruvate => Acetyl-CoA. Pyruvate + CoA + NAD+ <=> Acetyl-CoA + CO2 + NADH + H+ (R00209, EC 1.2.1.104). Catalysed by pyruvate dehydrogenase E1 component subunit alpha: GY4MC1_0223, GY4MC1_2841; pyruvate dehydrogenase E1 component subunit beta: GY4MC1_0224, GY4MC1_2840; dihydrolipoyl dehydrogenase: GY4MC1_1198, GY4MC1_1506, GY4MC1_2838; pyruvate dehydrogenase E2 component (dihydrolipoyllysine-residue acetyltransferase): GY4MC1_0222, GY4MC1_2278, GY4MC1_2429, GY4MC1_2839.
Butanoyl-CoA => Crotonoyl-CoA. Butanoyl-CoA + FAD <=> FADH2 + Crotonoyl-CoA (R01175, EC 1.3.8.1). Catalysed by butyryl-CoA dehydrogenase: GY4MC1_3736.
(S)-3-Hydroxybutanoyl-CoA <=> Acetoacetyl-CoA. (S)-3-Hydroxybutanoyl-CoA + NADP+ <=> Acetoacetyl-CoA + NADPH + H+ (R01976, EC 1.1.1.157). Catalysed by 3-hydroxybutyryl-CoA dehydrogenase: GY4MC1_1492, GY4MC1_2260, GY4MC1_2554, GY4MC1_3738.
2-Oxoglutarate => Succinyl-CoA. 2-Oxoglutarate + CoA + NAD+ <=> Succinyl-CoA + CO2 + NADH + H+ (R08549, EC 1.2.1.105). Catalysed by 2-oxoglutarate dehydrogenase E1 component: GY4MC1_2874; dihydrolipoyl dehydrogenase: GY4MC1_1198, GY4MC1_1506, GY4MC1_2838; 2-oxoglutarate dehydrogenase E2 component (dihydrolipoamide succinyltransferase): GY4MC1_2873.
alpha-D-Glucose 6-phosphate <=> beta-D-Fructose 6-phosphate (R02740, EC 5.3.1.9). Catalysed by glucose-6-phosphate isomerase: GY4MC1_0562, GY4MC1_3102.
L-Serine => Ammonia + Pyruvate. L-Serine <=> Pyruvate + Ammonia (R00220, EC 4.3.1.17, 4.3.1.19). Catalysed by L-serine dehydratase: GY4MC1_0693, GY4MC1_0694; threonine dehydratase: GY4MC1_0698, GY4MC1_1690, GY4MC1_2039.
Formate => CO2. Formate + NAD+ <=> H+ + CO2 + NADH (R00519, EC 1.17.1.9). Catalysed by formate dehydrogenase major subunit: GY4MC1_3316.
D-Gluconic acid => 6-Phospho-D-gluconate. ATP + D-Gluconic acid <=> ADP + 6-Phospho-D-gluconate (R01737, EC 2.7.1.12). Catalysed by gluconokinase: GY4MC1_2228.
Formamide => Formate + Ammonia. Formamide + H2O <=> Formate + Ammonia (R00524, EC 3.5.1.49). Catalysed by formamidase: GY4MC1_2460.

The pathway described above: Carbon metabolism - Geobacillus sp. Y4.1MC1
KEGG pathway gmc01200
Class: Pathway map

Carbon metabolism is the most basic aspect of life. This map presents an overall view of central carbon metabolism, where the number of carbons is shown for each compound denoted by a circle, excluding a cofactor (CoA, CoM, THF, or THMPT) that is replaced by an asterisk. The map contains carbon utilization pathways of glycolysis (map00010), pentose phosphate pathway (map00030), and citrate cycle (map00020), and six known carbon fixation pathways (map00710 and map00720) as well as some pathways of methane metabolism (map00680). The six carbon fixation pathways are: (1) reductive pentose phosphate cycle (Calvin cycle) in plants and cyanobacteria that perform oxygenic photosynthesis, (2) reductive citrate cycle in photosynthetic green sulfur bacteria and some chemolithoautotrophs, (3) 3-hydroxypropionate bi-cycle in photosynthetic green nonsulfur bacteria, two variants of 4-hydroxybutyrate pathways in Crenarchaeota called (4) hydroxypropionate-hydroxybutyrate cycle and (5) dicarboxylate-hydroxybutyrate cycle, and (6) reductive acetyl-CoA pathway in methanogenic bacteria.

Modules complete in this genome
Cysteine biosynthesis, serine => cysteine (M00021)
Formaldehyde assimilation, ribulose monophosphate pathway (M00345)
Citrate cycle, first carbon oxidation, oxaloacetate => 2-oxoglutarate (M00010)
Citrate cycle, second carbon oxidation, 2-oxoglutarate => oxaloacetate (M00011)
Glyoxylate cycle (M00012)
Glycolysis, core module involving three-carbon compounds (M00002)
PRPP biosynthesis, ribose-5P => PRPP (M00005)
Glycolysis (Embden-Meyerhof pathway), glucose => pyruvate (M00001)
Pentose phosphate pathway, non-oxidative phase, fructose-6P => ribose-5P (M00007)
Glycine cleavage system (M00621)
Phosphate acetyltransferase-acetate kinase pathway, acetyl-CoA => acetate (M00579)
Pyruvate oxidation, pyruvate => acetyl-CoA (M00307)
